P3_H7 (Mvgnu/glyclact): Cofactor and Prosthetic Group Metabolism
Organism: an organism or community that the file does not name
6 reactions and 9 genes.
The model file names no subsystems; reactions are grouped by the subsystem or pathway that their identifiers have in BiGG, VMH, KEGG or MetaCyc, so a group may be only a fragment of its pathway.

reaction | equation | compartment | EC | gene rule | PMID
Aminopyrimidine aminohydrolase | H2O + Thiamin → 4-Amino-5-hydroxymethyl-2-methylpyrimidine + 4-Methyl-5-(2-hydroxyethyl)-thiazole + H+ | cytosol | - | - | -
6-hydroxymethyl-dihydropterin pyrophosphokinase | 6-hydroxymethyl dihydropterin + ATP → 6-hydroxymethyl-dihydropterin pyrophosphate + AMP + H+ | cytosol | - | - | -
Riboflavin synthase | 4-(1-D-Ribitylamino)-5-aminouracil + 3,4-dihydroxy-2-butanone 4-phosphate → 6,7-Dimethyl-8-(1-D-ribityl)lumazine + 2 H2O + Phosphate | cytosol | - | NDCMDGGI_01405 | -
Staphyloferrin A Mediated Iron Acquisition | Fe2+ + Staphyloferrin A ⇌ Iron bound extracellular staphyloferrin A | extracellular space | - | NDCMDGGI_02085 | -
Staphyloferrin B Mediated Iron Acquisition | Fe2+ + Staphyloferrin B ⇌ Iron bound extracellular staphyloferrin B | extracellular space | - | NDCMDGGI_02085 | -
Hydrogen peroxide reductase (thioredoxin) | Hydrogen peroxide + Reduced thioredoxin → 2 H2O + Oxidized thioredoxin | cytosol | 1.11.1.15, 1.11.1.16 | NDCMDGGI_00310 or NDCMDGGI_01762 or (NDCMDGGI_00058 and NDCMDGGI_00310) or (NDCMDGGI_00058 and NDCMDGGI_01762) or (NDCMDGGI_00058 and NDCMDGGI_01894) or (NDCMDGGI_01641 and NDCMDGGI_01894) or (NDCMDGGI_01761 and NDCMDGGI_01762) or (NDCMDGGI_01894 and NDCMDGGI_01952) or (NDCMDGGI_00058 and NDCMDGGI_01761 and NDCMDGGI_01762) | -